One subsystem of B_producta (DriesClose/Validation-PaRMMoSaHN), a genome-scale metabolic model of an organism or community that the file does not name: 4 reactions and 2 genes.

1. N-Acetyl-D-glucosamine-6-phosphate amidohydrolase, EC 3.5.1.25, 3.5.1.80
   H2O + N-Acetyl-D-glucosamine 6-phosphate → Acetate + D-Glucosamine phosphate  (cytosol)
   Genes: OCPOBL_19795

2. N-Acetyl-D-galactosamine 6-phosphate amidohydrolase, EC 3.5.1.25, 3.5.1.80
   H2O + N-Acetyl-D-galactosamine 6-phosphate ⇌ Acetate + D-Galactosamine 6-phosphate  (cytosol)
   Genes: OCPOBL_19795

3. D-glucosamine-6-phosphate aminohydrolase (ketol isomerizing), EC 3.5.99.6, 5.3.1.10
   H2O + D-Glucosamine phosphate → NH3 + D-fructose-6-phosphate  (cytosol)
   Genes: OCPOBL_13880

4. D-glucosamine-6-phosphate aminohydrolase (ketol isomerizing), EC 3.5.99.6, 5.3.1.10
   H2O + D-Glucosamine phosphate → NH3 + 6-O-phosphonato-beta-D-fructofuranose  (cytosol)
   Genes: OCPOBL_13880

Genes: OCPOBL_13880, OCPOBL_19795

Subsystem: N-acetylglucosamine degradation I